A KEGG organism pathway
Organism: Campylobacter jejuni subsp. jejuni 00-6200 (Prokaryotes > Bacteria > Campylobacterota > Campylobacter)
Genes are placed on KEGG's reference pathway by orthology. The organism may not use every step.

Genes:
* PJ18_00435: racemase [K25316; EC 5.1.1.10]

The pathway described above: Nonribosomal peptide structures - Campylobacter jejuni subsp. jejuni 00-6200
KEGG pathway cjw01054
Class: Metabolism > Metabolism of terpenoids and polyketides
